One subsystem of S80_minglc_871_04-11-2021 (andreas-wagner-uzh/community-assembly-2022), a genome-scale metabolic model of an organism or community that the file does not name: 9 reactions.
The model file names no subsystems; reactions are grouped by the subsystem or pathway that their identifiers have in BiGG, VMH, KEGG or MetaCyc, so a group may be only a fragment of its pathway.

1. Xylitol:NADP+ oxidoreductase
   NADP + Xylitol ⇌ NADPH + H+ + xyl-D  (cytosol)

2. D-xylose:NADP+ 1-oxidoreductase
   NADP + xyl-D ⇌ NADPH + H+ + D-Xylonolactone  (cytosol)

3. D-Xylonolactone lactonohydrolase
   H2O + D-Xylonolactone ⇌ D-Xylonate  (cytosol)

4. L-Gulonate:NADP+ 6-oxidoreductase
   NADP + Gulonate ⇌ NADPH + H+ + glcur  (cytosol)

5. xylitol:NAD oxidoreductase
   NAD + Xylitol → NADH + H+ + xylu-L  (cytosol)

6. 3-Dehydro-L-gulonate carboxy-lyase
   3dhguln ⇌ CO2 + xylu-L  (cytosol)

7. L-Arabitol:NAD+ 4-oxidoreductase (L-xylulose-forming)
   NAD + L-Lyxitol ⇌ NADH + H+ + xylu-L  (cytosol)

8. 3-Dehydro-L-gulonate:NADP+ 2-oxidoreductase
   NADP + 3dhguln ⇌ NADPH + H+ + 23doguln  (cytosol)

9. L-Arabitol:NADP+ 1-oxidoreductase
   NADP + L-Lyxitol ⇌ NADPH + H+ + arab-L  (cytosol)

Subsystem: Pentose and glucuronate interconversions